Tryptophan Metabolism in Homo sapiens
Subsystem of S1SBMLmodel (Benjamin-Reyes-S/MitoCore-curation-workflow), a genome-scale metabolic model of Homo sapiens. It holds 12 reactions and 8 genes.

- Oxygen [cytosol] + L-Tryptophan [cytosol] + 0.00064567 prot_pool pseudometabolite for unmeasured proteins [autoPACMEN] -> L-Formylkynurenine [cytosol]. TRPO2 L-Tryptophan + Oxygen --> L-Formylkynurenine (EC 1.13.11.11, 1.13.11.52), encoded by TDO2 or IDO1.
- H2O [cytosol] + L-Formylkynurenine [cytosol] + 0.000199835 prot_pool pseudometabolite for unmeasured proteins [autoPACMEN] -> H [cytosol] + Formate [cytosol] + L-Kynurenine [cytosol]. FKYNH L-Formylkynurenine + H2O --> Formate + L-Kynurenine (EC 3.5.1.9), encoded by AFMID.
- Oxygen [cytosol] + H [cytosol] + NADPH [cytosol] + L-Kynurenine [cytosol] + 0.0119252 prot_pool pseudometabolite for unmeasured proteins [autoPACMEN] -> H2O [cytosol] + NADP [cytosol] + 3-Hydroxy-L-kynurenine [cytosol]. KYN3OX L-Kynurenine + Oxygen + NADPH + H+ --> 3-Hydroxy-L-kynurenine + NADP+ + H2O (EC 1.14.13.9), encoded by KMO.
- H2O [cytosol] + 3-Hydroxy-L-kynurenine [cytosol] + 0.0152275 prot_pool pseudometabolite for unmeasured proteins [autoPACMEN] -> 3-Hydroxyanthranilate [cytosol] + L-Alanine [cytosol]. HKYNH 3-Hydroxy-L-kynurenine + H2O --> 3-Hydroxyanthranilate + L-Alanine (EC 3.7.1.3), encoded by KYNU.
- Oxygen [cytosol] + 3-Hydroxyanthranilate [cytosol] + 1.76628e-05 prot_pool pseudometabolite for unmeasured proteins [autoPACMEN] -> H [cytosol] + 2-Amino-3-carboxymuconate semialdehyde [cytosol]. 3HAO 3-Hydroxyanthranilate + Oxygen --> 2-Amino-3-carboxymuconate semialdehyde (EC 1.13.11.6), encoded by HAAO.
- H [cytosol] + 2-Amino-3-carboxymuconate semialdehyde [cytosol] + 0.00162543 prot_pool pseudometabolite for unmeasured proteins [autoPACMEN] -> CO2 [cytosol] + 2-Aminomuconate semialdehyde [cytosol]. PCLAD 2-Amino-3-carboxymuconate semialdehyde --> 2-Aminomuconate semialdehyde + CO2 (EC 4.1.1.45), encoded by ACMSD.
- H2O + NAD + 2-Aminomuconate semialdehyde -> 2 H + NADH + 2-Aminomuconate in the cytosol. r0645 2-Aminomuconate semialdehyde + NAD+ + H2O --> 2-Aminomuconate + H+ + NADH (EC 1.2.1.32), encoded by unknown gene.
- H2O + H + NADPH + 2-Aminomuconate -> Ammonia + NADP + 2-Oxoadipate in the cytosol. AMCOXO 2-Aminomuconate + NADPH + H+ + H2O --> 2-Oxoadipate + Ammonia + NADP+ (EC 1.5.1.-), encoded by unknown gene.
- 2-Oxoglutarate [mitochondrion] + 2-Oxoadipate [cytosol] + H [cytosol] + Proton Motive Force [cytosol] -> 2-Oxoglutarate [cytosol] + 2-Oxoadipate [mitochondrion] + H [mitochondrion] + Proton Motive Force [mitochondrion]. 2OXOADPTmB MitoCore oxodicarboxylate carrier (ODC) - oxoadipate (in) for oxoglutarate (out), encoded by SLC25A21.
- 2-Oxoglutarate [cytosol] + 2-Oxoadipate [mitochondrion] + H [cytosol] + Proton Motive Force [cytosol] -> 2-Oxoglutarate [mitochondrion] + 2-Oxoadipate [cytosol] + H [mitochondrion] + Proton Motive Force [mitochondrion]. 2OXOADPTmC MitoCore oxodicarboxylate carrier (ODC) reverse - oxoadipate (out) for oxoglutarate (in), encoded by SLC25A21.
- H2O + H + NADH + 2-Aminomuconate -> Ammonia + NAD + 2-Oxoadipate in the cytosol. AMCOXO2 MitoCore 2-Aminomuconate + NADH + H+ + H2O --> 2-Oxoadipate + NH3 + NAD+ (EC 1.5.1.-), encoded by unknown gene.
- 3-Hydroxyanthranilate [cytosol] + L-Alanine [cytosol] + 0.0152275 prot_pool pseudometabolite for unmeasured proteins [autoPACMEN] -> H2O [cytosol] + 3-Hydroxy-L-kynurenine [cytosol]. HKYNH 3-Hydroxy-L-kynurenine + H2O --> 3-Hydroxyanthranilate + L-Alanine (EC 3.7.1.3), encoded by KYNU.

Genes: TDO2, IDO1, AFMID, KMO, HAAO, ACMSD, SLC25A21, KYNU